# Cardiolipin Biosynthesis CL(18:2(9Z,12Z)/22:5(4Z,7Z,10Z,13Z,16Z)/22:5(7Z,10Z,13Z,16Z,19Z)/22:5(4Z,7Z,10Z,13Z,16Z)) (SMP0094973, PW095994)

Organism: Rattus norvegicus
Category: Metabolic

## Description
Cardiolipin (CL) is an important component of the inner mitochondrial membrane where it constitutes about 20% of the total lipid composition. It is essential for the optimal function of numerous enzymes that are involved in mitochondrial energy metabolism (Wikipedia). Cardiolipin biosynthesis occurs mainly in the mitochondria, but there also exists an alternative synthesis route for CDP-diacylglycerol that takes place in the endoplasmic reticulum. This second route may supplement this pathway. All membrane-localized enzymes are coloured dark green in the image. First, dihydroxyacetone phosphate (or glycerone phosphate) from glycolysis is used by the cytosolic enzyme glycerol-3-phosphate dehydrogenase [NAD(+)] to synthesize sn-glycerol 3-phosphate. Second, the mitochondrial outer membrane enzyme glycerol-3-phosphate acyltransferase esterifies an acyl-group to the sn-1 position of sn-glycerol 3-phosphate to form 1-acyl-sn-glycerol 3-phosphate (lysophosphatidic acid or LPA). Third, the enzyme 1-acyl-sn-glycerol-3-phosphate acyltransferase converts LPA into phosphatidic acid (PA or 1,2-diacyl-sn-glycerol 3-phosphate) by esterifying an acyl-group to the sn-2 position of the glycerol backbone. PA is then transferred to the inner mitochondrial membrane to continue cardiolipin synthesis. Fourth, magnesium-dependent phosphatidate cytidylyltransferase catalyzes the conversion of PA into CDP-diacylglycerol. Fifth, CDP-diacylglycerol--glycerol-3-phosphate 3-phosphatidyltransferase synthesizes phosphatidylglycerophosphate (PGP). Sixth, phosphatidylglycerophosphatase and protein-tyrosine phosphatase dephosphorylates PGP to form phosphatidylglycerol (PG). Last, cardiolipin synthase catalyzes the synthesis of cardiolipin by transferring a phosphatidyl group from a second CDP-diacylglycerol to PG. It requires a divalent metal cation cofactor.

## Reactions
1. NADH + Dihydroxyacetone phosphate + Hydrogen Ion => NAD + Glycerol 3-phosphate; catalyst: Glycerol-3-phosphate dehydrogenase [NAD(+)], cytoplasmic (Gpd1l)
2. Linoleoyl-CoA + Glycerol 3-phosphate => Coenzyme A + LPA(18:2(9Z,12Z)/0:0); catalyst: Glycerol-3-phosphate acyltransferase 2, mitochondrial (Gpat2)
3. Osbondoyl-CoA + LPA(18:2(9Z,12Z)/0:0) => Coenzyme A + PA(18:2(9Z,12Z)/22:5(4Z,7Z,10Z,13Z,16Z)); catalyst: 1-acylglycerol-3-phosphate O-acyltransferase 1
4. Transport: PA(18:2(9Z,12Z)/22:5(4Z,7Z,10Z,13Z,16Z)) [Mitochondrial Outer Membrane] => PA(18:2(9Z,12Z)/22:5(4Z,7Z,10Z,13Z,16Z)) [Mitochondrial Inner Membrane]
5. PA(18:2(9Z,12Z)/22:5(4Z,7Z,10Z,13Z,16Z)) + Cytidine triphosphate => CDP-DG(18:2(9Z,12Z)/22:5(4Z,7Z,10Z,13Z,16Z)) + Pyrophosphate; catalyst: Phosphatidate cytidylyltransferase (Cds2); EC 2.7.7.41
6. CDP-DG(18:2(9Z,12Z)/22:5(4Z,7Z,10Z,13Z,16Z)) + Glycerol 3-phosphate => Cytidine monophosphate + PGP(18:2(9Z,12Z)/22:5(4Z,7Z,10Z,13Z,16Z)); catalyst: CDP-diacylglycerol--glycerol-3-phosphate 3-phosphatidyltransferase (Pgs1); EC 2.7.8.5
7. Water + PGP(18:2(9Z,12Z)/22:5(4Z,7Z,10Z,13Z,16Z)) => PG(18:2(9Z,12Z)/22:5(4Z,7Z,10Z,13Z,16Z)) + Phosphate; catalyst: Phosphatidylglycerophosphatase and protein-tyrosine phosphatase 1 (Ptpmt1)
8. PG(18:2(9Z,12Z)/22:5(4Z,7Z,10Z,13Z,16Z)) + CDP-DG(22:5(7Z,10Z,13Z,16Z,19Z)/22:5(4Z,7Z,10Z,13Z,16Z)) => Cytidine monophosphate + CL(18:2(9Z,12Z)/22:5(4Z,7Z,10Z,13Z,16Z)/22:5(7Z,10Z,13Z,16Z,19Z)/22:5(4Z,7Z,10Z,13Z,16Z)); catalyst: Cardiolipin synthase (CMP-forming) (Crls1)

## Linked pathways
Glycolysis via Dihydroxyacetone phosphate

## Proteins
Phosphatidate cytidylyltransferase (Cds2, G3V8W2); Phosphatidylglycerophosphatase and protein-tyrosine phosphatase 1 (Ptpmt1, G3V7B6); CDP-diacylglycerol--glycerol-3-phosphate 3-phosphatidyltransferase (Pgs1, D4A5W8); Cardiolipin synthase (CMP-forming) (Crls1, Q5U2V5); Glycerol-3-phosphate dehydrogenase [NAD(+)] (Gpd1l, D3ZAP9); Glycerol-3-phosphate acyltransferase 2, mitochondrial (Gpat2, D3ZI76); 1-acylglycerol-3-phosphate O-acyltransferase 1

## Metabolites
CDP-DG(18:2(9Z,12Z)/22:5(4Z,7Z,10Z,13Z,16Z)); CDP-DG(22:5(7Z,10Z,13Z,16Z,19Z)/22:5(4Z,7Z,10Z,13Z,16Z)); CL(18:2(9Z,12Z)/22:5(4Z,7Z,10Z,13Z,16Z)/22:5(7Z,10Z,13Z,16Z,19Z)/22:5(4Z,7Z,10Z,13Z,16Z)); Coenzyme A; Cytidine monophosphate; Cytidine triphosphate; Dihydroxyacetone phosphate; Glycerol 3-phosphate; Hydrogen Ion; LPA(18:2(9Z,12Z)/0:0); Linoleoyl-CoA; NAD; NADH; Osbondoyl-CoA; PA(18:2(9Z,12Z)/22:5(4Z,7Z,10Z,13Z,16Z)); PG(18:2(9Z,12Z)/22:5(4Z,7Z,10Z,13Z,16Z)); PGP(18:2(9Z,12Z)/22:5(4Z,7Z,10Z,13Z,16Z)); Phosphate; Pyrophosphate; Water